Pathway: Fatty acid metabolism - Dickeya solani IPO 2222
KEGG pathway dso01212
Organism: Dickeya solani IPO 2222 (Prokaryotes > Bacteria > Enterobacteria > Dickeya)
Projected from a reference pathway through KEGG orthologs, so not all of it need apply to this organism.
Class: Pathway map

Fatty acid biosynthesis, elongation (module M00083, complete in this genome)
(1) Acetyl-[acyl-carrier protein] + Malonyl-[acyl-carrier protein] => Acetoacetyl-[acp]. Acetyl-[acyl-carrier protein] + Malonyl-[acyl-carrier protein] <=> Acetoacetyl-[acp] + CO2 + Acyl-carrier protein (R04355, EC 2.3.1.179, 2.3.1.41). Catalysed by 3-oxoacyl-[acyl-carrier-protein] synthase I: A4U42_02055, A4U42_08935; 3-oxoacyl-[acyl-carrier-protein] synthase II: A4U42_00980, A4U42_08950.
(2) Acetoacetyl-[acp] => (3R)-3-Hydroxybutanoyl-[acyl-carrier protein]. (3R)-3-Hydroxybutanoyl-[acyl-carrier protein] + NADP+ <=> Acetoacetyl-[acp] + NADPH + H+ (R04533, EC 1.1.1.100). Catalysed by 3-oxoacyl-[acyl-carrier protein] reductase: fabG (A4U42_00990), A4U42_05330, fabG (A4U42_08945), A4U42_15765, A4U42_16095.
(3) (3R)-3-Hydroxybutanoyl-[acyl-carrier protein] => But-2-enoyl-[acyl-carrier protein]. (3R)-3-Hydroxybutanoyl-[acyl-carrier protein] <=> But-2-enoyl-[acyl-carrier protein] + H2O (R04428, EC 4.2.1.59). Catalysed by 3-hydroxyacyl-[acyl-carrier protein] dehydratase / trans-2-decenoyl-[acyl-carrier protein] isomerase: A4U42_01125; 3-hydroxyacyl-[acyl-carrier-protein] dehydratase: A4U42_14015.
(4) But-2-enoyl-[acyl-carrier protein] => Butyryl-[acp]. Butyryl-[acp] + NAD+ <=> But-2-enoyl-[acyl-carrier protein] + NADH + H+ (R04429, EC 1.3.1.9). Catalysed by enoyl-[acyl-carrier protein] reductase I: A4U42_00390. Alternatively: Butyryl-[acp] + NADP+ <=> But-2-enoyl-[acyl-carrier protein] + NADPH + H+ (R04430, EC 1.3.1.10). Catalysed by enoyl-[acyl-carrier protein] reductase I: A4U42_00390.
(5) Butyryl-[acp] + Malonyl-[acyl-carrier protein] => 3-Oxohexanoyl-[acp]. Butyryl-[acp] + Malonyl-[acyl-carrier protein] <=> 3-Oxohexanoyl-[acp] + CO2 + Acyl-carrier protein (R04952, EC 2.3.1.179, 2.3.1.41). Catalysed by 3-oxoacyl-[acyl-carrier-protein] synthase I: A4U42_02055, A4U42_08935; 3-oxoacyl-[acyl-carrier-protein] synthase II: A4U42_00980, A4U42_08950.
(6) 3-Oxohexanoyl-[acp] => (3R)-3-Hydroxyhexanoyl-[acyl-carrier protein]. (3R)-3-Hydroxyhexanoyl-[acyl-carrier protein] + NADP+ <=> 3-Oxohexanoyl-[acp] + NADPH + H+ (R04953, EC 1.1.1.100). Catalysed by 3-oxoacyl-[acyl-carrier protein] reductase: fabG, A4U42_05330, A4U42_15765, A4U42_16095.
(7) (3R)-3-Hydroxyhexanoyl-[acyl-carrier protein] => trans-Hex-2-enoyl-[acp]. (3R)-3-Hydroxyhexanoyl-[acyl-carrier protein] <=> trans-Hex-2-enoyl-[acp] + H2O (R04954, EC 4.2.1.59). Catalysed by 3-hydroxyacyl-[acyl-carrier protein] dehydratase / trans-2-decenoyl-[acyl-carrier protein] isomerase: A4U42_01125; 3-hydroxyacyl-[acyl-carrier-protein] dehydratase: A4U42_14015.
(8) trans-Hex-2-enoyl-[acp] => Hexanoyl-[acp]. Hexanoyl-[acp] + NAD+ <=> trans-Hex-2-enoyl-[acp] + NADH + H+ (R04955, EC 1.3.1.9). Catalysed by enoyl-[acyl-carrier protein] reductase I: A4U42_00390. Alternatively: Hexanoyl-[acp] + NADP+ <=> trans-Hex-2-enoyl-[acp] + NADPH + H+ (R04956, EC 1.3.1.10). Catalysed by enoyl-[acyl-carrier protein] reductase I: A4U42_00390.
(9) Hexanoyl-[acp] + Malonyl-[acyl-carrier protein] => 3-Oxooctanoyl-[acp]. Hexanoyl-[acp] + Malonyl-[acyl-carrier protein] <=> 3-Oxooctanoyl-[acp] + CO2 + Acyl-carrier protein (R04957, EC 2.3.1.179, 2.3.1.41). Catalysed by 3-oxoacyl-[acyl-carrier-protein] synthase I: A4U42_02055, A4U42_08935; 3-oxoacyl-[acyl-carrier-protein] synthase II: A4U42_00980, A4U42_08950.
(10) 3-Oxooctanoyl-[acp] => (3R)-3-Hydroxyoctanoyl-[acyl-carrier protein]. (3R)-3-Hydroxyoctanoyl-[acyl-carrier protein] + NADP+ <=> 3-Oxooctanoyl-[acp] + NADPH + H+ (R04536, EC 1.1.1.100). Catalysed by 3-oxoacyl-[acyl-carrier protein] reductase: fabG, A4U42_05330, A4U42_15765, A4U42_16095.
(11) (3R)-3-Hydroxyoctanoyl-[acyl-carrier protein] => trans-Oct-2-enoyl-[acp]. (3R)-3-Hydroxyoctanoyl-[acyl-carrier protein] <=> trans-Oct-2-enoyl-[acp] + H2O (R04537, EC 4.2.1.59). Catalysed by 3-hydroxyacyl-[acyl-carrier protein] dehydratase / trans-2-decenoyl-[acyl-carrier protein] isomerase: A4U42_01125; 3-hydroxyacyl-[acyl-carrier-protein] dehydratase: A4U42_14015.
(12) trans-Oct-2-enoyl-[acp] => Octanoyl-[acp]. Octanoyl-[acp] + NAD+ <=> trans-Oct-2-enoyl-[acp] + NADH + H+ (R04958, EC 1.3.1.9). Catalysed by enoyl-[acyl-carrier protein] reductase I: A4U42_00390. Alternatively: Octanoyl-[acp] + NADP+ <=> trans-Oct-2-enoyl-[acp] + NADPH + H+ (R04959, EC 1.3.1.10). Catalysed by enoyl-[acyl-carrier protein] reductase I: A4U42_00390.
(13) Octanoyl-[acp] + Malonyl-[acyl-carrier protein] => 3-Oxodecanoyl-[acp]. Octanoyl-[acp] + Malonyl-[acyl-carrier protein] <=> 3-Oxodecanoyl-[acp] + CO2 + Acyl-carrier protein (R04960, EC 2.3.1.179, 2.3.1.41). Catalysed by 3-oxoacyl-[acyl-carrier-protein] synthase I: A4U42_02055, A4U42_08935; 3-oxoacyl-[acyl-carrier-protein] synthase II: A4U42_00980, A4U42_08950.
(14) 3-Oxodecanoyl-[acp] => (3R)-3-Hydroxydecanoyl-[acyl-carrier protein]. (3R)-3-Hydroxydecanoyl-[acyl-carrier protein] + NADP+ <=> 3-Oxodecanoyl-[acp] + NADPH (R04534, EC 1.1.1.100). Catalysed by 3-oxoacyl-[acyl-carrier protein] reductase: fabG, A4U42_05330, A4U42_15765, A4U42_16095.
(15) (3R)-3-Hydroxydecanoyl-[acyl-carrier protein] => trans-Dec-2-enoyl-[acp]. (3R)-3-Hydroxydecanoyl-[acyl-carrier protein] <=> trans-Dec-2-enoyl-[acp] + H2O (R04535, EC 4.2.1.59). Catalysed by 3-hydroxyacyl-[acyl-carrier protein] dehydratase / trans-2-decenoyl-[acyl-carrier protein] isomerase: A4U42_01125; 3-hydroxyacyl-[acyl-carrier-protein] dehydratase: A4U42_14015.
(16) trans-Dec-2-enoyl-[acp] => Decanoyl-[acp]. Decanoyl-[acp] + NAD+ <=> trans-Dec-2-enoyl-[acp] + NADH + H+ (R04961, EC 1.3.1.9). Catalysed by enoyl-[acyl-carrier protein] reductase I: A4U42_00390. Alternatively: Decanoyl-[acp] + NADP+ <=> trans-Dec-2-enoyl-[acp] + NADPH + H+ (R04962, EC 1.3.1.10). Catalysed by enoyl-[acyl-carrier protein] reductase I: A4U42_00390.
(17) Decanoyl-[acp] + Malonyl-[acyl-carrier protein] => 3-Oxododecanoyl-[acp]. Decanoyl-[acp] + Malonyl-[acyl-carrier protein] <=> 3-Oxododecanoyl-[acp] + CO2 + Acyl-carrier protein (R04963, EC 2.3.1.179, 2.3.1.41). Catalysed by 3-oxoacyl-[acyl-carrier-protein] synthase I: A4U42_02055, A4U42_08935; 3-oxoacyl-[acyl-carrier-protein] synthase II: A4U42_00980, A4U42_08950.
(18) 3-Oxododecanoyl-[acp] => (3R)-3-Hydroxydodecanoyl-[acyl-carrier protein]. (3R)-3-Hydroxydodecanoyl-[acyl-carrier protein] + NADP+ <=> 3-Oxododecanoyl-[acp] + NADPH + H+ (R04964, EC 1.1.1.100). Catalysed by 3-oxoacyl-[acyl-carrier protein] reductase: fabG, A4U42_05330, A4U42_15765, A4U42_16095.
(19) (3R)-3-Hydroxydodecanoyl-[acyl-carrier protein] => trans-Dodec-2-enoyl-[acp]. (3R)-3-Hydroxydodecanoyl-[acyl-carrier protein] <=> trans-Dodec-2-enoyl-[acp] + H2O (R04965, EC 4.2.1.59). Catalysed by 3-hydroxyacyl-[acyl-carrier protein] dehydratase / trans-2-decenoyl-[acyl-carrier protein] isomerase: A4U42_01125; 3-hydroxyacyl-[acyl-carrier-protein] dehydratase: A4U42_14015.
(20) trans-Dodec-2-enoyl-[acp] => Dodecanoyl-[acyl-carrier protein]. Dodecanoyl-[acyl-carrier protein] + NAD+ <=> trans-Dodec-2-enoyl-[acp] + NADH + H+ (R04724, EC 1.3.1.9). Catalysed by enoyl-[acyl-carrier protein] reductase I: A4U42_00390. Alternatively: Dodecanoyl-[acyl-carrier protein] + NADP+ <=> trans-Dodec-2-enoyl-[acp] + NADPH + H+ (R04725, EC 1.3.1.10). Catalysed by enoyl-[acyl-carrier protein] reductase I: A4U42_00390.
(21) Dodecanoyl-[acyl-carrier protein] + Malonyl-[acyl-carrier protein] => 3-Oxotetradecanoyl-[acp]. Dodecanoyl-[acyl-carrier protein] + Malonyl-[acyl-carrier protein] <=> 3-Oxotetradecanoyl-[acp] + CO2 + Acyl-carrier protein (R04726, EC 2.3.1.179, 2.3.1.41). Catalysed by 3-oxoacyl-[acyl-carrier-protein] synthase I: A4U42_02055, A4U42_08935; 3-oxoacyl-[acyl-carrier-protein] synthase II: A4U42_00980, A4U42_08950.
(22) 3-Oxotetradecanoyl-[acp] => (3R)-3-Hydroxytetradecanoyl-[acyl-carrier protein]. (3R)-3-Hydroxytetradecanoyl-[acyl-carrier protein] + NADP+ <=> 3-Oxotetradecanoyl-[acp] + NADPH + H+ (R04566, EC 1.1.1.100). Catalysed by 3-oxoacyl-[acyl-carrier protein] reductase: fabG, A4U42_05330, A4U42_15765, A4U42_16095.
(23) (3R)-3-Hydroxytetradecanoyl-[acyl-carrier protein] => trans-Tetradec-2-enoyl-[acp]. (3R)-3-Hydroxytetradecanoyl-[acyl-carrier protein] <=> trans-Tetradec-2-enoyl-[acp] + H2O (R04568, EC 4.2.1.59). Catalysed by 3-hydroxyacyl-[acyl-carrier protein] dehydratase / trans-2-decenoyl-[acyl-carrier protein] isomerase: A4U42_01125; 3-hydroxyacyl-[acyl-carrier-protein] dehydratase: A4U42_14015.
(24) trans-Tetradec-2-enoyl-[acp] => Tetradecanoyl-[acp]. Tetradecanoyl-[acp] + NAD+ <=> trans-Tetradec-2-enoyl-[acp] + NADH + H+ (R04966, EC 1.3.1.9). Catalysed by enoyl-[acyl-carrier protein] reductase I: A4U42_00390. Alternatively: Tetradecanoyl-[acp] + NADP+ <=> trans-Tetradec-2-enoyl-[acp] + NADPH + H+ (R04967, EC 1.3.1.10). Catalysed by enoyl-[acyl-carrier protein] reductase I: A4U42_00390.
(25) Tetradecanoyl-[acp] + Malonyl-[acyl-carrier protein] => 3-Oxohexadecanoyl-[acp]. Tetradecanoyl-[acp] + Malonyl-[acyl-carrier protein] <=> 3-Oxohexadecanoyl-[acp] + CO2 + Acyl-carrier protein (R04968, EC 2.3.1.179, 2.3.1.41). Catalysed by 3-oxoacyl-[acyl-carrier-protein] synthase I: A4U42_02055, A4U42_08935; 3-oxoacyl-[acyl-carrier-protein] synthase II: A4U42_00980, A4U42_08950.
(26) 3-Oxohexadecanoyl-[acp] => (3R)-3-Hydroxypalmitoyl-[acyl-carrier protein]. (3R)-3-Hydroxypalmitoyl-[acyl-carrier protein] + NADP+ <=> 3-Oxohexadecanoyl-[acp] + NADPH + H+ (R04543, EC 1.1.1.100). Catalysed by 3-oxoacyl-[acyl-carrier protein] reductase: fabG, A4U42_05330, A4U42_15765, A4U42_16095.
(27) (3R)-3-Hydroxypalmitoyl-[acyl-carrier protein] => trans-Hexadec-2-enoyl-[acp]. (3R)-3-Hydroxypalmitoyl-[acyl-carrier protein] <=> trans-Hexadec-2-enoyl-[acp] + H2O (R04544, EC 4.2.1.59). Catalysed by 3-hydroxyacyl-[acyl-carrier protein] dehydratase / trans-2-decenoyl-[acyl-carrier protein] isomerase: A4U42_01125; 3-hydroxyacyl-[acyl-carrier-protein] dehydratase: A4U42_14015.
(28) trans-Hexadec-2-enoyl-[acp] => Hexadecanoyl-[acp]. Hexadecanoyl-[acp] + NAD+ <=> trans-Hexadec-2-enoyl-[acp] + NADH + H+ (R04969, EC 1.3.1.9). Catalysed by enoyl-[acyl-carrier protein] reductase I: A4U42_00390. Alternatively: Hexadecanoyl-[acp] + NADP+ <=> trans-Hexadec-2-enoyl-[acp] + NADPH + H+ (R04970, EC 1.3.1.10). Catalysed by enoyl-[acyl-carrier protein] reductase I: A4U42_00390.

beta-Oxidation (module M00087, complete in this genome)
(1) Palmitoyl-CoA => trans-Hexadec-2-enoyl-CoA. Palmitoyl-CoA + FAD <=> trans-Hexadec-2-enoyl-CoA + FADH2 (R01279, EC 1.3.99.-). Catalysed by acyl-CoA dehydrogenase: fadE (A4U42_04165).
(2) trans-Hexadec-2-enoyl-CoA <=> (S)-3-Hydroxyhexadecanoyl-CoA. (S)-3-Hydroxyhexadecanoyl-CoA <=> trans-Hexadec-2-enoyl-CoA + H2O (R04738, EC 4.2.1.17). Catalysed by 3-hydroxyacyl-CoA dehydrogenase / enoyl-CoA hydratase / 3-hydroxybutyryl-CoA epimerase: fadJ (A4U42_02140); 3-hydroxyacyl-CoA dehydrogenase / enoyl-CoA hydratase / 3-hydroxybutyryl-CoA epimerase / enoyl-CoA isomerase: fadB (A4U42_10145).
(3) (S)-3-Hydroxyhexadecanoyl-CoA <=> 3-Oxopalmitoyl-CoA. (S)-3-Hydroxyhexadecanoyl-CoA + NAD+ <=> 3-Oxopalmitoyl-CoA + NADH + H+ (R04737, EC 1.1.1.35). Catalysed by 3-hydroxyacyl-CoA dehydrogenase / enoyl-CoA hydratase / 3-hydroxybutyryl-CoA epimerase: fadJ; 3-hydroxyacyl-CoA dehydrogenase / enoyl-CoA hydratase / 3-hydroxybutyryl-CoA epimerase / enoyl-CoA isomerase: fadB.
(4) 3-Oxopalmitoyl-CoA <=> Tetradecanoyl-CoA + Acetyl-CoA. Tetradecanoyl-CoA + Acetyl-CoA <=> CoA + 3-Oxopalmitoyl-CoA (R03991, EC 2.3.1.16). Catalysed by acetyl-CoA acyltransferase: A4U42_02145, fadA (A4U42_10140).
(5) Tetradecanoyl-CoA => trans-Tetradec-2-enoyl-CoA. Tetradecanoyl-CoA + FAD <=> trans-Tetradec-2-enoyl-CoA + FADH2 (R03990, EC 1.3.99.-). Catalysed by acyl-CoA dehydrogenase: fadE.
(6) trans-Tetradec-2-enoyl-CoA <=> (S)-3-Hydroxytetradecanoyl-CoA. (S)-3-Hydroxytetradecanoyl-CoA <=> trans-Tetradec-2-enoyl-CoA + H2O (R04740, EC 4.2.1.17). Catalysed by 3-hydroxyacyl-CoA dehydrogenase / enoyl-CoA hydratase / 3-hydroxybutyryl-CoA epimerase: fadJ; 3-hydroxyacyl-CoA dehydrogenase / enoyl-CoA hydratase / 3-hydroxybutyryl-CoA epimerase / enoyl-CoA isomerase: fadB.
(7) (S)-3-Hydroxytetradecanoyl-CoA <=> 3-Oxotetradecanoyl-CoA. (S)-3-Hydroxytetradecanoyl-CoA + NAD+ <=> 3-Oxotetradecanoyl-CoA + NADH (R04739, EC 1.1.1.35). Catalysed by 3-hydroxyacyl-CoA dehydrogenase / enoyl-CoA hydratase / 3-hydroxybutyryl-CoA epimerase: fadJ; 3-hydroxyacyl-CoA dehydrogenase / enoyl-CoA hydratase / 3-hydroxybutyryl-CoA epimerase / enoyl-CoA isomerase: fadB.
(8) 3-Oxotetradecanoyl-CoA <=> Lauroyl-CoA + Acetyl-CoA. Lauroyl-CoA + Acetyl-CoA <=> CoA + 3-Oxotetradecanoyl-CoA (R03858, EC 2.3.1.16). Catalysed by acetyl-CoA acyltransferase: A4U42_02145, fadA.
(9) Lauroyl-CoA => 2-trans-Dodecenoyl-CoA. Lauroyl-CoA + FAD <=> 2-trans-Dodecenoyl-CoA + FADH2 (R03857, EC 1.3.99.-). Catalysed by acyl-CoA dehydrogenase: fadE.
(10) 2-trans-Dodecenoyl-CoA <=> (S)-3-Hydroxydodecanoyl-CoA. (S)-3-Hydroxydodecanoyl-CoA <=> 2-trans-Dodecenoyl-CoA + H2O (R04170, EC 4.2.1.17). Catalysed by 3-hydroxyacyl-CoA dehydrogenase / enoyl-CoA hydratase / 3-hydroxybutyryl-CoA epimerase: fadJ; 3-hydroxyacyl-CoA dehydrogenase / enoyl-CoA hydratase / 3-hydroxybutyryl-CoA epimerase / enoyl-CoA isomerase: fadB.
(11) (S)-3-Hydroxydodecanoyl-CoA <=> 3-Oxododecanoyl-CoA. (S)-3-Hydroxydodecanoyl-CoA + NAD+ <=> 3-Oxododecanoyl-CoA + NADH + H+ (R04741, EC 1.1.1.35). Catalysed by 3-hydroxyacyl-CoA dehydrogenase / enoyl-CoA hydratase / 3-hydroxybutyryl-CoA epimerase: fadJ; 3-hydroxyacyl-CoA dehydrogenase / enoyl-CoA hydratase / 3-hydroxybutyryl-CoA epimerase / enoyl-CoA isomerase: fadB.
(12) 3-Oxododecanoyl-CoA <=> Decanoyl-CoA + Acetyl-CoA. Decanoyl-CoA + Acetyl-CoA <=> CoA + 3-Oxododecanoyl-CoA (R04742, EC 2.3.1.16). Catalysed by acetyl-CoA acyltransferase: A4U42_02145, fadA.
(13) Decanoyl-CoA => trans-Dec-2-enoyl-CoA. Decanoyl-CoA + FAD <=> trans-Dec-2-enoyl-CoA + FADH2 (R04754, EC 1.3.99.-). Catalysed by acyl-CoA dehydrogenase: fadE.
(14) trans-Dec-2-enoyl-CoA <=> (S)-Hydroxydecanoyl-CoA. (S)-Hydroxydecanoyl-CoA <=> trans-Dec-2-enoyl-CoA + H2O (R04744, EC 4.2.1.17). Catalysed by 3-hydroxyacyl-CoA dehydrogenase / enoyl-CoA hydratase / 3-hydroxybutyryl-CoA epimerase: fadJ; 3-hydroxyacyl-CoA dehydrogenase / enoyl-CoA hydratase / 3-hydroxybutyryl-CoA epimerase / enoyl-CoA isomerase: fadB.
(15) (S)-Hydroxydecanoyl-CoA <=> 3-Oxodecanoyl-CoA. Reaction R04743. No gene is listed for this step.
(16) 3-Oxodecanoyl-CoA <=> Octanoyl-CoA + Acetyl-CoA. Octanoyl-CoA + Acetyl-CoA <=> CoA + 3-Oxodecanoyl-CoA (R03778, EC 2.3.1.16). Catalysed by acetyl-CoA acyltransferase: A4U42_02145, fadA.
(17) Octanoyl-CoA => trans-Oct-2-enoyl-CoA. Octanoyl-CoA + FAD <=> trans-Oct-2-enoyl-CoA + FADH2 (R03777, EC 1.3.99.-). Catalysed by acyl-CoA dehydrogenase: fadE.
(18) trans-Oct-2-enoyl-CoA <=> (S)-3-Hydroxyoctanoyl-CoA. (S)-3-Hydroxyoctanoyl-CoA <=> trans-Oct-2-enoyl-CoA + H2O (R04746, EC 4.2.1.17). Catalysed by 3-hydroxyacyl-CoA dehydrogenase / enoyl-CoA hydratase / 3-hydroxybutyryl-CoA epimerase: fadJ; 3-hydroxyacyl-CoA dehydrogenase / enoyl-CoA hydratase / 3-hydroxybutyryl-CoA epimerase / enoyl-CoA isomerase: fadB.
(19) (S)-3-Hydroxyoctanoyl-CoA <=> 3-Oxooctanoyl-CoA. (S)-3-Hydroxyoctanoyl-CoA + NAD+ <=> 3-Oxooctanoyl-CoA + NADH + H+ (R04745, EC 1.1.1.35). Catalysed by 3-hydroxyacyl-CoA dehydrogenase / enoyl-CoA hydratase / 3-hydroxybutyryl-CoA epimerase: fadJ; 3-hydroxyacyl-CoA dehydrogenase / enoyl-CoA hydratase / 3-hydroxybutyryl-CoA epimerase / enoyl-CoA isomerase: fadB.
(20) 3-Oxooctanoyl-CoA <=> Hexanoyl-CoA + Acetyl-CoA. Hexanoyl-CoA + Acetyl-CoA <=> CoA + 3-Oxooctanoyl-CoA (R04747, EC 2.3.1.16). Catalysed by acetyl-CoA acyltransferase: A4U42_02145, fadA.
(21) Hexanoyl-CoA => trans-Hex-2-enoyl-CoA. Hexanoyl-CoA + FAD <=> trans-Hex-2-enoyl-CoA + FADH2 (R04751, EC 1.3.99.-). Catalysed by acyl-CoA dehydrogenase: fadE.
(22) trans-Hex-2-enoyl-CoA <=> (S)-Hydroxyhexanoyl-CoA. (S)-Hydroxyhexanoyl-CoA <=> trans-Hex-2-enoyl-CoA + H2O (R04749, EC 4.2.1.17). Catalysed by 3-hydroxyacyl-CoA dehydrogenase / enoyl-CoA hydratase / 3-hydroxybutyryl-CoA epimerase: fadJ; 3-hydroxyacyl-CoA dehydrogenase / enoyl-CoA hydratase / 3-hydroxybutyryl-CoA epimerase / enoyl-CoA isomerase: fadB.
(23) (S)-Hydroxyhexanoyl-CoA <=> 3-Oxohexanoyl-CoA. (S)-Hydroxyhexanoyl-CoA + NAD+ <=> 3-Oxohexanoyl-CoA + NADH + H+ (R04748, EC 1.1.1.35). Catalysed by 3-hydroxyacyl-CoA dehydrogenase / enoyl-CoA hydratase / 3-hydroxybutyryl-CoA epimerase: fadJ; 3-hydroxyacyl-CoA dehydrogenase / enoyl-CoA hydratase / 3-hydroxybutyryl-CoA epimerase / enoyl-CoA isomerase: fadB.
(24) 3-Oxohexanoyl-CoA <=> Butanoyl-CoA + Acetyl-CoA. Acetyl-CoA + Butanoyl-CoA <=> CoA + 3-Oxohexanoyl-CoA (R01177, EC 2.3.1.16). Catalysed by acetyl-CoA acyltransferase: A4U42_02145, fadA.
(25) Butanoyl-CoA <=> Crotonoyl-CoA. Butanoyl-CoA + FAD <=> FADH2 + Crotonoyl-CoA (R01175, EC 1.3.99.-). Catalysed by acyl-CoA dehydrogenase: fadE.
(26) Crotonoyl-CoA <=> (S)-3-Hydroxybutanoyl-CoA. (S)-3-Hydroxybutanoyl-CoA <=> Crotonoyl-CoA + H2O (R03026, EC 4.2.1.17). Catalysed by 3-hydroxyacyl-CoA dehydrogenase / enoyl-CoA hydratase / 3-hydroxybutyryl-CoA epimerase: fadJ; 3-hydroxyacyl-CoA dehydrogenase / enoyl-CoA hydratase / 3-hydroxybutyryl-CoA epimerase / enoyl-CoA isomerase: fadB.
(27) (S)-3-Hydroxybutanoyl-CoA <=> Acetoacetyl-CoA. (S)-3-Hydroxybutanoyl-CoA + NAD+ <=> Acetoacetyl-CoA + NADH + H+ (R01975, EC 1.1.1.35). Catalysed by 3-hydroxyacyl-CoA dehydrogenase / enoyl-CoA hydratase / 3-hydroxybutyryl-CoA epimerase: fadJ; 3-hydroxyacyl-CoA dehydrogenase / enoyl-CoA hydratase / 3-hydroxybutyryl-CoA epimerase / enoyl-CoA isomerase: fadB.
(28) Acetoacetyl-CoA <=> Acetyl-CoA. 2 Acetyl-CoA <=> CoA + Acetoacetyl-CoA (R00238, EC 2.3.1.16). Catalysed by acetyl-CoA acyltransferase: A4U42_02145, fadA.

Fatty acid biosynthesis, initiation (module M00082, complete in this genome)
(1) Acetyl-CoA => Malonyl-CoA. ATP + Acetyl-CoA + HCO3- <=> ADP + Orthophosphate + Malonyl-CoA (R00742, EC 6.4.1.2). Catalysed by acetyl-CoA carboxylase, biotin carboxylase subunit: A4U42_10515, A4U42_17915; acetyl-CoA carboxylase carboxyl transferase subunit alpha: A4U42_14040; acetyl-CoA carboxylase carboxyl transferase subunit beta: A4U42_02025; acetyl-CoA carboxylase biotin carboxyl carrier protein: A4U42_10520, A4U42_17910.
(2) Malonyl-CoA => Malonyl-[acyl-carrier protein]. Malonyl-CoA + Acyl-carrier protein <=> CoA + Malonyl-[acyl-carrier protein] (R01626, EC 2.3.1.39). Catalysed by [acyl-carrier-protein] S-malonyltransferase: A4U42_00995.
(3) From the substrate of step 1: Acetyl-CoA => Acetyl-[acyl-carrier protein]. Reaction R01624. No gene is listed for this step.
(4) Acetyl-[acyl-carrier protein] + Malonyl-[acyl-carrier protein] => Acetoacetyl-[acp]. Reaction R04355 (A4U42_02055, A4U42_08935, A4U42_00980, A4U42_08950), as in step 1 of module M00083.
* Alternative to steps 3-4: Acetyl-CoA + Malonyl-[acyl-carrier protein] => Acetoacetyl-[acp]. Acetyl-CoA + Malonyl-[acyl-carrier protein] <=> Acetoacetyl-[acp] + CoA + CO2 (R10707, EC 2.3.1.180). Catalysed by 3-oxoacyl-[acyl-carrier-protein] synthase III: A4U42_01000, A4U42_09600, A4U42_09615, A4U42_18220.

Further reactions
* Hexadecanoic acid => Palmitoyl-CoA. ATP + Hexadecanoic acid + CoA <=> AMP + Palmitoyl-CoA + Diphosphate (R01280, EC 6.2.1.3). Catalysed by long-chain-fatty-acid---CoA ligase: A4U42_05570, A4U42_20205.
* Hexadecanoyl-[acp] => 3-Oxostearoyl-[acp]. Hexadecanoyl-[acp] + Malonyl-[acyl-carrier protein] <=> 3-Oxostearoyl-[acp] + Acyl-carrier protein + CO2 (R07762, EC 2.3.1.179, 2.3.1.41). Catalysed by 3-oxoacyl-[acyl-carrier-protein] synthase I: A4U42_02055, A4U42_08935; 3-oxoacyl-[acyl-carrier-protein] synthase II: A4U42_00980, A4U42_08950.
* 3-Oxostearoyl-[acp] => (3R)-3-Hydroxyoctadecanoyl-[acyl-carrier protein]. 3-Oxostearoyl-[acp] + NADPH + H+ <=> (3R)-3-Hydroxyoctadecanoyl-[acyl-carrier protein] + NADP+ (R07763, EC 1.1.1.100). Catalysed by 3-oxoacyl-[acyl-carrier protein] reductase: fabG, A4U42_05330, A4U42_15765, A4U42_16095.
* (3R)-3-Hydroxyoctadecanoyl-[acyl-carrier protein] => (2E)-Octadecenoyl-[acp]. (3R)-3-Hydroxyoctadecanoyl-[acyl-carrier protein] <=> (2E)-Octadecenoyl-[acp] + H2O (R07764, EC 2.3.1.-, 4.2.1.-). Catalysed by 3-hydroxyacyl-[acyl-carrier-protein] dehydratase: A4U42_14015.
* (2E)-Octadecenoyl-[acp] => Octadecanoyl-[acyl-carrier protein]. (2E)-Octadecenoyl-[acp] + NADH + H+ <=> Octadecanoyl-[acyl-carrier protein] + NAD+ (R07765, EC 1.3.1.9). Catalysed by enoyl-[acyl-carrier protein] reductase I: A4U42_00390.

Modules complete in this genome
* beta-Oxidation, acyl-CoA synthesis (M00086)
* Fatty acid biosynthesis, initiation (M00082)
* Fatty acid biosynthesis, elongation (M00083)
* beta-Oxidation (M00087)
